4-hydroxybenzoate biosynthesis III (plants) in an organism or community that the file does not name
Subsystem of L_lactis_3A (DriesClose/Validation-PaRMMoSaHN), a genome-scale metabolic model of an organism or community that the file does not name. It holds 21 reactions and 4 genes.

1. Succinyl-CoA:acetyl-CoA C-acyltransferase, EC 2.3.1.9, 2.3.1.16
   CoA + 3-Oxoadipyl-CoA -> Acetyl-CoA + Succinyl-CoA  (cytosol)
   Genes: EABAIN_08110 or EABAIN_09725

2. acetyl-CoA:propanoyl-CoA 2-C-acetyltransferase, EC 2.3.1.9, 2.3.1.16
   Acetyl-CoA + Propionyl-CoA <-> CoA + 2-Methylacetoacetyl-CoA  (cytosol)
   Genes: EABAIN_08110 or EABAIN_09725

3. butanoyl-CoA:acetyl-CoA C-butanoyltransferase, EC 2.3.1.9, 2.3.1.16
   Acetyl-CoA + Butyryl-CoA <-> CoA + 3-Oxohexanoyl-CoA  (cytosol)
   Genes: EABAIN_08110 or EABAIN_09725

4. Octanoyl-CoA:acetyl-CoA C-acyltransferase, EC 2.3.1.9, 2.3.1.16
   Acetyl-CoA + Octanoyl-CoA <-> CoA + 3-Oxodecanoyl-CoA  (cytosol)
   Genes: EABAIN_08110 or EABAIN_09725

5. myristoyl-CoA:acetylCoA C-myristoyltransferase, EC 2.3.1.9, 2.3.1.16
   Acetyl-CoA + Myristoyl-CoA <-> CoA + 3-Oxopalmitoyl-CoA  (cytosol)
   Genes: EABAIN_08110 or EABAIN_09725

6. Decanoyl-CoA:acetyl-CoA C-acyltransferase, EC 2.3.1.9, 2.3.1.16
   Acetyl-CoA + Decanoyl-CoA <-> CoA + 3-Oxododecanoyl-CoA  (cytosol)
   Genes: EABAIN_08110 or EABAIN_09725

7. Hexanoyl-CoA:acetyl-CoA C-acyltransferase, EC 2.3.1.9, 2.3.1.16
   Acetyl-CoA + Hexanoyl-CoA <-> CoA + 3-Oxooctanoyl-CoA  (cytosol)
   Genes: EABAIN_08110 or EABAIN_09725

8. rxn03796, EC 2.3.1.9, 2.3.1.16
   CoA + Benzoyl acetyl-CoA <-> H+ + Acetyl-CoA + Benzoyl-CoA  (cytosol)
   Genes: EABAIN_08110 or EABAIN_09725

9. Acyl-CoA:acetyl-CoA C-acyltransferase, EC 2.3.1.9, 2.3.1.16
   Acetyl-CoA + Acyl-CoA <-> CoA + 3-Oxoacyl-CoA  (cytosol)
   Genes: EABAIN_08110 or EABAIN_09725

10. Lauroyl-CoA:acetyl-CoA C-acyltransferase, EC 2.3.1.9, 2.3.1.16
   Acetyl-CoA + Lauroyl-CoA <-> CoA + 3-Oxotetradecanoyl-CoA  (cytosol)
   Genes: EABAIN_08110 or EABAIN_09725

11. rxn07681, EC 2.3.1.9, 2.3.1.16
   Acetyl-CoA + OPC6-CoA <-> CoA + 3-Oxo-OPC8-CoA  (cytosol)
   Genes: EABAIN_08110 or EABAIN_09725

12. rxn07685, EC 2.3.1.9, 2.3.1.16
   Acetyl-CoA + OPC4-CoA <-> CoA + 3-Oxo-OPC6-CoA  (cytosol)
   Genes: EABAIN_08110 or EABAIN_09725

13. rxn07689, EC 2.3.1.9, 2.3.1.16
   Acetyl-CoA + (+)-7-Isojasmonic acid CoA <-> CoA + 3-Oxo-OPC4-CoA  (cytosol)
   Genes: EABAIN_08110 or EABAIN_09725

14. rxn07727, EC 2.3.1.9, 2.3.1.16
   Acetyl-CoA + (4Z,7Z,10Z,13Z,16Z,19Z)-Docosahexaenoyl-CoA <-> CoA + (6Z,9Z,12Z,15Z,18Z,21Z)-3-Oxotetracosahexa-6,9,12,15,18,21-enoyl-CoA  (cytosol)
   Genes: EABAIN_08110 or EABAIN_09725

15. rxn07743, EC 2.3.1.9, 2.3.1.16
   Acetyl-CoA + (4Z,7Z,10Z,13Z,16Z)-Docosapentaenoyl-CoA <-> CoA + (6Z,9Z,12Z,15Z,18Z)-3-Oxotetracosapenta-6,9,12,15,18-enoyl-CoA  (cytosol)
   Genes: EABAIN_08110 or EABAIN_09725

16. 7-methyl-3-oxo-6-octenoyl-CoA:acetyl-CoA C-acyltransferase, EC 2.3.1.9, 2.3.1.16
   CoA + 7-Methyl-3-oxo-6-octenoyl-CoA <-> Acetyl-CoA + 5-Methylhex-4-enoyl-CoA  (cytosol)
   Genes: EABAIN_08110 or EABAIN_09725

17. 3-methylcrotonyl-CoA:acetyl-CoA C-acyltransferase, EC 2.3.1.9, 2.3.1.16
   CoA + 5-Methyl-3-oxo-4-hexenoyl-CoA <-> H+ + Acetyl-CoA + Dimethylacryloyl-CoA  (cytosol)
   Genes: EABAIN_08110 or EABAIN_09725

18. Ferulate:CoA ligase (AMP-forming), EC 6.2.1.34
   ATP + CoA + Ferulate -> PPi + H+ + AMP + Feruloyl-CoA  (cytosol)
   Genes: EABAIN_03965

19. acetyl-CoA C-acyltransferase, putative / 3-ketoacyl-CoA thiolase, putative, EC 2.3.1.9, 2.3.1.16
   CoA + 3alpha,7alpha-Dihydroxy-5beta-24-oxocholestanoyl-CoA -> Propionyl-CoA + Chenodeoxyglycocholoyl-CoA  (cytosol)
   Genes: EABAIN_08110 or EABAIN_09725

20. 3-ketoacyl-CoA thiolase, EC 2.3.1.9, 2.3.1.16
   CoA + 3-Oxostearoyl-CoA -> H+ + Acetyl-CoA + Palmitoyl-CoA  (cytosol)
   Genes: EABAIN_08110 or EABAIN_09725

21. 3-Hydroxy-2-methylpropanoate:NAD+ oxidoreductase, EC 1.1.1.31
   NAD + (2R)-3-hydroxy-2-methylpropanoate <-> H+ + NADH + (2S)-2-methyl-3-oxopropanoate  (cytosol)
   Genes: EABAIN_12165